AGORA 1.03 Enterococcus avium ATCC 14025: CoA synthesis
Organism: Enterococcus avium ATCC 14025
12 reactions and 15 genes.

- apoprotein + CoA => acyl carrier protein + H+ + adenosine 3,5-bismonophosphate(4-) in the cytosol. acyl-carrier protein synthase (EC 2.7.8.7), encoded by g.29873.CDS.646 or g.29873.CDS.1251.
- ATP + pantetheine <=> ADP + H+ + Pantetheine 4-phosphate in the cytosol. ATP:Pantothenate 4-Phosphotransferase, encoded by g.29873.CDS.4217.
- ATP + H+ + Pantetheine 4-phosphate => Dephospho-CoA + Diphosphate in the cytosol. Phosphopantetheine Adenylyltransferase (Ec 2.7.7.3), encoded by 1140002.3.peg.2424.
- ATP + Dephospho-CoA => ADP + CoA + H+ in the cytosol. Dephospho Coenzyme A Kinase (EC 2.7.1.24), encoded by 1140002.3.peg.4458.
- 2-Dehydropantoate <=> 3-methyl-2-oxobutanoate + formaldehyde in the cytosol. 2 dehydropantoate formaldehyde lyase 3 methyl 2 oxobutanoate forming, encoded by g.29873.CDS.3842.
- 3-methyl-2-oxobutanoate + H2O + 5,10-Methylenetetrahydrofolate => 2-Dehydropantoate + 5,6,7,8-Tetrahydrofolate in the cytosol. 3-methyl-2-oxobutanoate hydroxymethyltransferase (EC 2.1.2.11), encoded by 1140002.3.peg.2991 or 1140002.3.peg.512.
- 2-Dehydropantoate + H+ + NADPH <=> NADP+ + (R)-Pantoate in the cytosol. 2 dehydropantoate 2 reductase, encoded by 1140002.3.peg.3760.
- beta-alanine + ATP + (R)-Pantoate => AMP + H+ + (R)-Pantothenate + Diphosphate in the cytosol. pantothenate synthase (EC 6.3.2.1), encoded by 1140002.3.peg.2992 or 1140002.3.peg.513.
- ATP + (R)-Pantothenate => D-4-Phosphopantothenate + ADP + H+ in the cytosol. Pantothenate Kinase (EC 2.7.1.33), encoded by 1140002.3.peg.3910.
- D-4-Phosphopantothenate + ATP + L-cysteine => N-((R)-4-Phosphopantothenoyl)-L-cysteine + AMP + H+ + Diphosphate in the cytosol. Phosphopantothenate-Cysteine Ligase (EC 6.3.2, 6.3.2.5), encoded by 1140002.3.peg.4096.
- N-((R)-4-Phosphopantothenoyl)-L-cysteine + H+ => CO2 + Pantetheine 4-phosphate in the cytosol. Phosphopantothenoylcysteine Decarboxylase (EC 4.1.1.36), encoded by 1140002.3.peg.4095.
- D-4-Phosphopantothenate + CTP + L-cysteine => N-((R)-4-Phosphopantothenoyl)-L-cysteine + CMP + H+ + Diphosphate in the cytosol. (R)-4-Phosphopantothenate:L-Cysteine Ligase Ec:6.3.2.5, encoded by g.29873.CDS.3622.